One subsystem of SRR9275468.asm1 (Gibbons-Lab/2021_microbiome_course_data), a genome-scale metabolic model of an organism or community that the file does not name: 4 reactions and 4 genes.
The model file names no subsystems; reactions are grouped by the subsystem or pathway that their identifiers have in BiGG, VMH, KEGG or MetaCyc, so a group may be only a fragment of its pathway.

1. Malic enzyme (NAD), EC 1.1.1.38, 1.1.1.39
   L-Malate + NAD+ -> CO2 + NADH + Pyruvate  (cytosol)
   Genes: k79_22_98

2. Malic enzyme (NADP), EC 1.1.1.40
   L-Malate + NADP+ -> CO2 + NADPH + Pyruvate  (cytosol)
   Genes: k79_22_98

3. Inorganic diphosphatase, EC 3.6.1.1
   H2O + Diphosphate -> H+ + 2 Phosphate  (cytosol)
   Genes: k79_400_39 or k79_44_11

4. Phosphoenolpyruvate carboxykinase, EC 4.1.1.49
   ATP + Oxaloacetate -> ADP + CO2 + Phosphoenolpyruvate  (cytosol)
   Genes: k79_227_33

Subsystem: Anaplerotic Reactions